SRR9274652.asm1 (Gibbons-Lab/2021_microbiome_course_data): Fatty acid activation
Organism: an organism or community that the file does not name
7 reactions and 5 genes.
The model file names no subsystems; reactions are grouped by the subsystem or pathway that their identifiers have in BiGG, VMH, KEGG or MetaCyc, so a group may be only a fragment of its pathway.

1. Fatty acid  CoA ligase  hexadecanoate, EC 6.2.1.3
   ATP + CoA + Hexadecanoate (n-C16:0) -> AMP + Palmitoyl-CoA (n-C16:0CoA) + Diphosphate  (cytosol)
   Genes: k141_29_133 or k141_29_187 or k141_29_192 or k141_7_28
   Rhea 30751, 30752; KEGG R01280; MetaNetX MNXR99153

2. Fatty acid  CoA ligase  hexadecenoate
   ATP + CoA + Hexadecenoate (n-C16:1) -> AMP + Hexadecenoyl-CoA (n-C16:1CoA) + Diphosphate  (cytosol)
   Genes: k141_29_133 or k141_29_192 or k141_7_28
   MetaNetX MNXR99156

3. Fatty acid  CoA ligase  octadecanoate, EC 6.2.1.3
   ATP + CoA + Octadecanoate (n-C18:0) -> AMP + Diphosphate + Stearoyl-CoA (n-C18:0CoA)  (cytosol)
   Genes: k141_29_133 or k141_29_192 or k141_7_28
   Rhea 33615, 33616; MetaNetX MNXR99164

4. Fatty acid  CoA ligase  octadecenoate
   ATP + CoA + Octadecenoate (n-C18:1) -> AMP + Octadecenoyl-CoA (n-C18:1CoA) + Diphosphate  (cytosol)
   Genes: k141_29_133 or k141_29_192 or k141_32_281 or k141_7_28
   MetaNetX MNXR99168

5. Fatty-acid--CoA ligase
   ATP + CoA + Vaccenic acid -> AMP + Diphosphate + Vaccenyl coenzyme A  (cytosol)
   Genes: k141_7_28
   MetaNetX MNXR99170

6. Linoleic acid:CoA ligase (AMP-forming), EC 6.2.1.3
   ATP + CoA + Linoleic acid (all cis C18:2) n-6 -> AMP + Linoleic coenzyme A + Diphosphate  (cytosol)
   Genes: k141_29_133 or k141_29_192 or k141_7_28
   Rhea 33651, 33652; MetaNetX MNXR99175

7. Fatty-acid--CoA ligase (octanoate), EC 6.2.1.3
   ATP + CoA + Octanoate (n-C8:0) -> AMP + Octanoyl-CoA (n-C8:0CoA) + Diphosphate  (cytosol)
   Genes: k141_29_133 or k141_29_192 or k141_7_28
   Rhea 33631, 33632; MetaNetX MNXR99205